One subsystem of KBase model GCF_000217815.1, a genome-scale metabolic model of Pseudothermotoga thermarum DSM 5069: 3 reactions and 1 gene.
The model file names no subsystems; reactions are grouped by the subsystem or pathway that their identifiers have in BiGG, VMH, KEGG or MetaCyc, so a group may be only a fragment of its pathway.

- 2 Acetyl-CoA <-> CoA + Acetoacetyl-CoA in the cytosol. Acetyl-CoA:acetyl-CoA C-acetyltransferase (EC 2.3.1.9), encoded by THETH_RS06315 or THETH_RS06315.
- 6 NADH + 7 Acetyl-CoA + 5 H2O2 + 7 H+ -> 6 H2O + 6 NAD + 5 O2 + 6 CoA + Tetradecenoyl-CoA in the cytosol. Fatty acid oxidation (double bond on odd num. carbon), peroxisomal, no gene assigned.
- 8 NADH + 9 Acetyl-CoA + 7 H2O2 + 9 H+ -> 8 H2O + 8 NAD + 7 O2 + 8 CoA + Octadecenoyl-CoA in the cytosol. Fatty acid oxidation (double bond on odd num. carbon), peroxisomal, no gene assigned.

Subsystem: Fatty Acid Degradation